iCBI665 (EarthToMooney/scRBA): Purine metabolism
Organism: an organism or community that the file does not name
4 reactions and 6 genes.
The model file names no subsystems; reactions are grouped by the subsystem or pathway that their identifiers have in BiGG, VMH, KEGG or MetaCyc, so a group may be only a fragment of its pathway.

- ATP + IDP => ADP + ITP in the cytosol_0. ATP:IDP phosphotransferase, mitochondria (EC 2.7.4.6), encoded by CLO1313_RS07615_CDS_1.
- CO2 + AIR => H plus + 5 Phosphoribosyl 4 carboxy 5 aminoimidazole in the cytosol_0. 1-(5-phospho-D-ribosyl)-5-amino-4-imidazolecarboxylate carboxy-lyase (EC 4.1.1.21), encoded by CLO1313_RS09365_CDS_1 or CLO1313_RS05140_CDS_1.
- PPi + H plus + AICAR <=> PRPP + 5-Amino-4-imidazolecarboxyamide in the cytosol_0. Adenine phosphoribosyltransferase (EC 2.4.2.7), encoded by CLO1313_RS04660_CDS_1 or CLO1313_RS04650_CDS_1.
- PRPP + Guanine => PPi + H plus + GMP in the cytosol_0. GMP:diphosphate 5-phospho-alpha-D-ribosyltransferase (EC 2.4.2.7, 2.4.2.8, 2.4.2.22), encoded by CLO1313_RS14875_CDS_1 or CLO1313_RS04650_CDS_1.

Genes: CLO1313_RS07615_CDS_1, CLO1313_RS14875_CDS_1, CLO1313_RS04650_CDS_1, CLO1313_RS04660_CDS_1, CLO1313_RS09365_CDS_1, CLO1313_RS05140_CDS_1